One subsystem of 1249650.3 (emmamglass/PATHGENN), a genome-scale metabolic model of Ehrlichia chaffeensis str. West Paces: 8 reactions and 4 genes.
The model file names no subsystems; reactions are grouped by the subsystem or pathway that their identifiers have in BiGG, VMH, KEGG or MetaCyc, so a group may be only a fragment of its pathway.
Gene identifiers with a prefix, such as ech:ECH_0599, appear to be sequence matches in KEGG and can belong to other species.

1. Propionyl-Coa Carboxylase, EC 6.4.1.3
   Propionyl-CoA + ATP + H2CO3 → D-methylmalonyl-CoA + ADP + Phosphate + H+  (cytosol)
   Genes: ech:ECH_0599 or echa:ECHHL_0422

2. (S)-3-Hydroxyisobutyryl-CoA hydro-lyase, EC 4.2.1.17
   Methacrylyl-CoA + H2O ⇌ (S)-3-Hydroxyisobutyryl-CoA  (cytosol)
   Genes: dex:HWD60_13890

3. Enoyl-Coa Hydratase, 3-Hydroxyisovaleryl-Coa Forming, EC 4.2.1.17
   Dimethylacryloyl-CoA + H2O ⇌ 3-Hydroxyisovaleryl-CoA  (cytosol)
   Genes: dex:HWD60_13890

4. Unsaturated Acyl-Coa Hydratase, EC 4.2.1.17
   2-methyl-3-hydroxy-butyryl-CoA ⇌ Tiglyl-CoA + H2O  (cytosol)
   Genes: dex:HWD60_13890

5. 3-methyl-2-oxobutanoate dehydrogenase, 4-Methyl-2-oxopentanoate transforming, EC 1.2.4.4
   4MOP + TPP + H+ ⇌ 3-Methyl-1-hydroxybutyl-TPP + CO2  (cytosol)
   Genes: phm:PSMK_10410

6. 3-methyl-2-oxobutanoate dehydrogenase, 3-Methyl-2-oxopentanoate transforming, EC 1.2.4.4
   3MOP + TPP + H+ ⇌ 2-Methyl-1-hydroxybutyl-TPP + CO2  (cytosol)
   Genes: phm:PSMK_10410

7. 3-methyl-2-oxobutanoate dehydrogenase, 2-Methyl-1-hydroxypropyl-ThPP transforming, EC 1.2.4.4
   2-Methyl-1-hydroxypropyl-TPP + Lipoamide ⇌ TPP + S-(2-Methylpropionyl)-dihydrolipoamide  (cytosol)
   Genes: phm:PSMK_10410

8. 3-methyl-2-oxobutanoate dehydrogenase, EC 1.2.4.4
   TPP + H+ + 3-Methyl-2-oxobutanoate ⇌ CO2 + 2-Methyl-1-hydroxypropyl-TPP  (cytosol)
   Genes: phm:PSMK_10410

Genes: ech:ECH_0599, echa:ECHHL_0422, dex:HWD60_13890, phm:PSMK_10410

Subsystem: Valine, leucine and isoleucine degradation